KBase model GCF_000007745.1: Transport, extracellular
Organism: [Mannheimia] succiniciproducens MBEL55E
5 reactions and 3 genes.
The model file names no subsystems; reactions are grouped by the subsystem or pathway that their identifiers have in BiGG, VMH, KEGG or MetaCyc, so a group may be only a fragment of its pathway.

reaction | equation | compartment | EC | gene rule | PMID
Na+/Proline-L symporter | L-Proline [extracellular space] + Na+ [extracellular space] ⇌ L-Proline [cytosol] + Na+ [cytosol] | several | - | MS_RS03610 | -
L-lactate reversible transport via proton symport | H+ [extracellular space] + L-Lactate [extracellular space] ⇌ H+ [cytosol] + L-Lactate [cytosol] | several | - | MS_RS03500 | -
Fucose 1-phosphate transport via phosphate antiport | 2 Phosphate [cytosol] + L-Fucose 1-phosphate [extracellular space] ⇌ 2 Phosphate [extracellular space] + L-Fucose 1-phosphate [cytosol] | several | - | MS_RS10380 | -
Mannose-6-phosphate transport via phosphate antiport | 2 Phosphate [cytosol] + D-mannose-6-phosphate [extracellular space] ⇌ 2 Phosphate [extracellular space] + D-mannose-6-phosphate [cytosol] | several | - | MS_RS10380 | -
calcium transport in/out via proton antiporter | Ca2+ [extracellular space] + H+ [cytosol] → Ca2+ [cytosol] + H+ [extracellular space] | several | 2.A.19.-.- | - | -